# Exopolysaccharide biosynthesis - Pseudomonas oryzihabitans USDA-ARS-USMARC-56511
KEGG pathway por00543
Organism: Pseudomonas oryzihabitans USDA-ARS-USMARC-56511 (Prokaryotes > Bacteria > other Gammaproteobacteria > Pseudomonas)
Genes are placed on KEGG's reference pathway by orthology. The organism may not use every step.
Class: Metabolism > Glycan biosynthesis and metabolism

Extracellular polysaccharides or exopolysaccharides (EPS) are diverse macromolecules synthesized by microorganisms and secreted into the surrounding environment. Major parts of biofilms for bacterial communities are formed by exopolysaccharides, such as colonic acid, alginate, Psl polysaccharide, poly-N-acetyl-glucosamine and vibrio polysaccharide. Other examples of EPSs include amylovoran and stewartan in plant-pathogenic bacteria, as well as industrially used xanthan.

Genes
* APT59_20900: undecaprenyl-phosphate glucose phosphotransferase [K03606; EC 2.7.8.31]
* APT59_05195: cellulose acetylase [K19294]
* APT59_05190: cell division protein FtsQ [K19295]
* APT59_10230: serine acetyltransferase [K00640; EC 2.3.1.30]
* APT59_13740: serine acetyltransferase [K00640; EC 2.3.1.30]
* APT59_06805: acyltransferase [K16568]
